One subsystem of 1502943.3 (emmamglass/ProbioticsAndWomensHealth), a genome-scale metabolic model of Veillonella seminalis: 17 reactions and 24 genes.
The model file names no subsystems; reactions are grouped by the subsystem or pathway that their identifiers have in BiGG, VMH, KEGG or MetaCyc, so a group may be only a fragment of its pathway.
Gene identifiers with a prefix, such as vpr:Vpar_0109, appear to be sequence matches in KEGG and can belong to other species.

- D-Ribose + ATP ⇌ ribose-5-phosphate + ADP + H+ in the cytosol. Ribokinase (EC 2.7.1.15), encoded by vpr:Vpar_0109 or mbj:KQ51_01759.
- ribose-5-phosphate ⇌ D-Ribulose5-phosphate in the cytosol. 5-phosphoribose isomerase (EC 5.3.1.6), encoded by vat:B7L28_05100 or pcay:FRD00_24375 or tmt:Tmath_0186 or vat:B7L28_05400.
- 6-Phospho-D-gluconate + NADP ⇌ D-Ribulose5-phosphate + NADPH + CO2 in the cytosol. Phosphogluconate Dehydrogenase (Decarboxylating) (EC 1.1.1.351, 1.1.1.44), encoded by snu:SPNA45_01674 or pft:JBW_00040 or mkr:MKOR_00050.
- D-Ribulose5-phosphate ⇌ D-Xylulose5-phosphate in the cytosol. Erythrose-4-Phosphate Epimerase (EC 5.1.3.1), encoded by vdn:NCTC11831_01090.
- D-Xylulose5-phosphate + alpha-D-Ribose 5-phosphate ⇌ Sedoheptulose7-phosphate + Glyceraldehyde3-phosphate in the cytosol. Transketolase (EC 2.2.1.1), encoded by vdn:NCTC11831_01145 or vdn:NCTC11831_01146.
- D-Xylulose5-phosphate + D-Erythrose4-phosphate ⇌ Glyceraldehyde3-phosphate + 6-O-phosphonato-beta-D-fructofuranose in the cytosol. D-Fructose 6-phosphate:D-glyceraldehyde-3-phosphate glycolaldehyde transferase (EC 2.2.1.1), encoded by vdn:NCTC11831_01145 or vdn:NCTC11831_01146.
- deoxyribose-5-phosphate ⇌ Acetaldehyde + Glyceraldehyde3-phosphate in the cytosol. 2-Deoxy-D-Ribose-5-Phosphate Acetaldehyde-Lyase (D-Glyceraldehyde-3-Phosphate-Forming) (EC 4.1.2.4), encoded by bhan:CGC63_14020.
- Glyceraldehyde3-phosphate + Sedoheptulose7-phosphate ⇌ D-fructose-6-phosphate + D-Erythrose4-phosphate in the cytosol. Transaldolase (EC 2.2.1.2), encoded by vat:B7L28_02670.
- ATP + ribose-5-phosphate ⇌ AMP + H+ + PRPP in the cytosol. 5-phosphoribose pyrophosphorylase (EC 2.7.6.1), encoded by vrm:44547418_00629.
- Ribose 1-phosphate ⇌ alpha-D-Ribose 5-phosphate in the cytosol. Phosphoglucomutase (EC 5.4.2.2, 5.4.2.7), encoded by salx:SALLE_v1c03860 or vrm:44547418_00783 or vrm:44547418_01646.
- Glycerate + ATP ⇌ ADP + H+ + 2-Phospho-D-glycerate in the cytosol. ATP:(R)-glycerate 2-phosphotransferase (EC 2.7.1.-, 2.7.1.165, 2.7.1.31), encoded by caer:CSV91_07250.
- deoxyribose-1-phosphate ⇌ deoxyribose-5-phosphate in the cytosol. 2-Deoxy-D-ribose 1-phosphate 1,5-phosphomutase (EC 5.4.2.7), encoded by vrm:44547418_00783.
- deoxyribose-5-phosphate + ADP + H+ ⇌ Thyminose + ATP in the cytosol. Deoxyribokinase (EC 2.7.1.15), encoded by vpr:Vpar_0109 or mbj:KQ51_01759.
- NADP + beta-D-Glucose 6-phosphate ⇌ 6-phospho-D-glucono-1-5-lactone + NADPH + H+ in the cytosol. 6-phosphoglucose dehydrogenase (EC 1.1.1.49), encoded by dtn:DTL3_0867.
- H2O + 6-phospho-D-glucono-1-5-lactone ⇌ H+ + 6-Phospho-D-gluconate in the cytosol. 6-Phosphogluconolactonase (EC 3.1.1.31), encoded by vat:B7L28_07315 or ain:Acin_0597.
- GLCN + ATP ⇌ ADP + H+ + 6-Phospho-D-gluconate in the cytosol. Gluconokinase (EC 2.7.1.12), encoded by mfun:GXM21_11990.
- 2-keto-3-deoxygluconate + ATP ⇌ 2-Dehydro-3-deoxy-D-galactonate 6-phosphate + ADP + H+ in the cytosol. ATP:2-dehydro-3-deoxy-D-gluconate 6-phosphotransferase (EC 2.7.1.45), encoded by sulz:C1J03_17390.

Genes: vpr:Vpar_0109, mbj:KQ51_01759, salx:SALLE_v1c03860, vrm:44547418_00783, vrm:44547418_01646, caer:CSV91_07250, snu:SPNA45_01674, pft:JBW_00040, mkr:MKOR_00050, vat:B7L28_05100, pcay:FRD00_24375, tmt:Tmath_0186, vat:B7L28_05400, vdn:NCTC11831_01090, vdn:NCTC11831_01145, vdn:NCTC11831_01146, bhan:CGC63_14020, vrm:44547418_00629, dtn:DTL3_0867, sulz:C1J03_17390, mfun:GXM21_11990, vat:B7L28_07315, ain:Acin_0597, vat:B7L28_02670

Subsystem: Pentose phosphate pathway